EMBL GEMs Methyloversatilis universalis FAM5: Methionine Metabolism
Organism: Methyloversatilis universalis FAM5
19 reactions and 16 genes.
The model file names no subsystems; reactions are grouped by the subsystem or pathway that their identifiers have in BiGG, VMH, KEGG or MetaCyc, so a group may be only a fragment of its pathway.

1. Homoserine O trans acetylase (HSERTA), EC 2.3.1.31
   Acetyl-CoA + L-Homoserine <=> CoA + O Acetyl L homoserine  (cytosol)
   Genes: WP_008063808.1 or (WP_008063356.1 and WP_008063357.1)

2. O acetylhomoserine  thiol  lyase (AHSERL2), EC 2.5.1.49
   Hydrogen sulfide + O Acetyl L homoserine => Acetate + H+ + L-Homocysteine  (cytosol)
   Genes: WP_008058273.1 or WP_008059629.1

3. Adenosylhomocysteinase (AHCi), EC 3.3.1.1
   S-Adenosyl-L-homocysteine + H2O <=> Adenosine + L-Homocysteine  (cytosol)
   Genes: WP_008063080.1

4. Methionine synthase (METS), EC 2.1.1.13
   5-Methyltetrahydrofolate + L-Homocysteine => H+ + L-Methionine + 5,6,7,8-Tetrahydrofolate  (cytosol)
   Genes: WP_008064051.1

5. Methionine adenosyltransferase (METAT), EC 2.5.1.6
   ATP + H2O + L-Methionine => S-Adenosyl-L-methionine + Phosphate + Diphosphate  (cytosol)
   Genes: WP_008063022.1

6. Cytosine 5 methyltransferase (CYTOM), EC 2.1.1.37
   S-Adenosyl-L-methionine + Cytosine <=> S-Adenosyl-L-homocysteine + H+ + 5-Methylcytosine  (cytosol)

7. Methionine g lyase (METGL), EC 4.4.1.11
   H2O + L-Methionine => 2-Oxobutanoate + Ammonium + Methanethiol  (cytosol)
   Genes: WP_008059629.1

8. Methionine oxidation (spontaneous) (METOX1s)
   Hydrogen peroxide + L-Methionine => H2O + L-Methionine Sulfoxide  (cytosol)
   Genes: none (spontaneous)

9. L-methionine-S-oxide reductase (METSOXR1), EC 1.8.4.14
   L-Methionine Sulfoxide + Reduced thioredoxin => H2O + L-Methionine + Oxidized thioredoxin  (cytosol)
   Genes: WP_008061347.1 or WP_008061348.1

10. Methionine oxidation 2 (spontaneous) (METOX2s)
   Hydrogen peroxide + L-Methionine => H2O + L-methionine-R-sulfoxide  (cytosol)
   Genes: none (spontaneous)

11. L-methionine-R-sulfoxide reductase (METSOXR2), EC 1.8.4.14
   L-methionine-R-sulfoxide + Reduced thioredoxin => H2O + L-Methionine + Oxidized thioredoxin  (cytosol)
   Genes: WP_008059175.1 or WP_008061347.1 or (WP_008059175.1 and WP_008061861.1) or (WP_008059175.1 and WP_008062188.1) or (WP_008059175.1 and WP_008064458.1)

12. METS (METS_1), EC 2.1.1.13
   5-Methyltetrahydrofolate + L-Homocysteine => L-Methionine + 5,6,7,8-Tetrahydrofolate  (cytosol)
   Genes: WP_008064051.1

13. Metb1 (METB1), EC 2.5.1.48
   L-Cysteine + O Acetyl L homoserine => Acetate + L-Cystathionine + H+  (cytosol)
   Genes: WP_008059629.1

14. Cystathionine g lyase (CYSTGL), EC 4.4.1.1
   L-Cystathionine + H2O => 2-Oxobutanoate + L-Cysteine + Ammonium  (cytosol)
   Genes: WP_008059629.1

15. O-succinylhomoserine lyase (L-cysteine) (SHSL1), EC 2.5.1.48
   L-Cysteine + O-Succinyl-L-homoserine => L-Cystathionine + H+ + Succinate  (cytosol)
   Genes: WP_008059629.1 or (WP_008059629.1 and WP_051165239.1)

16. Cystathionine b-lyase (CYSTL), EC 4.4.1.8
   L-Cystathionine + H2O => L-Homocysteine + Ammonium + Pyruvate  (cytosol)
   Genes: WP_008059536.1

17. Homoserine O-succinyltransferase (HSST), EC 2.3.1.46
   L-Homoserine + Succinyl-CoA => CoA + O-Succinyl-L-homoserine  (cytosol)

18. O-succinylhomoserine lyase (H2S) (SHSL2r), EC 2.5.1.48
   Hydrogen sulfide + O-Succinyl-L-homoserine => H+ + L-Homocysteine + Succinate  (cytosol)
   Genes: WP_008059629.1

19. O succinylhomoserine lyase  elimination   reversible (SHSL4r), EC 4.2.99.9
   H2O + O-Succinyl-L-homoserine => 2-Oxobutanoate + H+ + Ammonium + Succinate  (cytosol)
   Genes: WP_008059629.1 or (WP_008059629.1 and WP_051165239.1)